One subsystem of BiGG (Jingyi-Cai/OptME), a genome-scale metabolic model of an organism or community that the file does not name: 541 reactions (part 2 of 4).
The model file names no subsystems; reactions are grouped by the subsystem or pathway that their identifiers have in BiGG, VMH, KEGG or MetaCyc, so a group may be only a fragment of its pathway.

137. Phospholipase D (20:5(5Z,8Z,11Z,14Z,17Z)/16:1(9Z)) (phosphatidylethanolamine)
   H2O + Phosphatidylethanolamine(20:5(5Z,8Z,11Z,14Z,17Z)/16:1(9Z)) => Ethanolamine + H+ + 1-5,8,11,14,17-eicosapentaenoyl-2-9-hexadecenoyl-sn-glycerol-3-phosphate  (cytosol)

138. Phospholipase D (20:5(5Z,8Z,11Z,14Z,17Z)/20:5(5Z,8Z,11Z,14Z,17Z)) (phosphatidylethanolamine)
   H2O + Phosphatidylethanolamine(20:5(5Z,8Z,11Z,14Z,17Z)/20:5(5Z,8Z,11Z,14Z,17Z)) => Ethanolamine + H+ + 1-5,8,11,14,17-eicosapentaenoyl-2-5,8,11,14,17-eicosapentaenoyl-sn-glycerol-3-phosphate  (cytosol)

139. Phospholipase A2 (20:5(5Z,8Z,11Z,14Z,17Z)/20:5(5Z,8Z,11Z,14Z,17Z)) (PA)
   H2O + 1-5,8,11,14,17-eicosapentaenoyl-2-5,8,11,14,17-eicosapentaenoyl-sn-glycerol-3-phosphate => 1-(5Z,8Z,11Z,14Z,17Z)-Eicosapentaenoyl-sn-glycerol-3-phosphate + H+ + Timnodonic acid C20:5, n-3  (cytosol)

140. Phospholipase D (22:6(4Z,7Z,10Z,13Z,16Z,19Z)/14:0) (phosphatidylethanolamine)
   H2O + Phosphatidylethanolamine(22:6(4Z,7Z,10Z,13Z,16Z,19Z)/14:0) => Ethanolamine + H+ + 1-4,7,10,13,16,19-docosahexaenoyl-2-tetradecanoyl-sn-glycerol-3-phosphate  (cytosol)

141. Phospholipase D (22:6(4Z,7Z,10Z,13Z,16Z,19Z)/16:0) (phosphatidylethanolamine)
   H2O + Phosphatidylethanolamine(22:6(4Z,7Z,10Z,13Z,16Z,19Z)/16:0) => Ethanolamine + H+ + 1-4,7,10,13,16,19-docosahexaenoyl-2-hexadecanoyl-sn-glycerol-3-phosphate  (cytosol)

142. Phospholipase D (22:6(4Z,7Z,10Z,13Z,16Z,19Z)/18:0) (phosphatidylethanolamine)
   H2O + Phosphatidylethanolamine(22:6(4Z,7Z,10Z,13Z,16Z,19Z)/18:0) => Ethanolamine + H+ + 1-4,7,10,13,16,19-docosahexaenoyl-2-octadecanoyl-sn-glycerol-3-phosphate  (cytosol)

143. Phospholipase D (16:1(9Z)/18:2(9Z,12Z)) (phosphatidylethanolamine)
   H2O + Phosphatidylethanolamine(16:1(9Z)/18:2(9Z,12Z)) => Ethanolamine + H+ + 1-9-hexadecenoyl-2-9,12-octadecadienoyl-sn-glycerol-3-phosphate  (cytosol)

144. Phospholipase D (18:0/18:2(9Z,12Z)) (phosphatidylethanolamine)
   H2O + Phosphatidylethanolamine(18:0/18:2(9Z,12Z)) => Ethanolamine + H+ + 1-octadecanoyl-2-9,12-octadecadienoyl-sn-glycerol-3-phosphate  (cytosol)

145. Phospholipase D (18:2(9Z,12Z)/14:0) (phosphatidylethanolamine)
   H2O + Phosphatidylethanolamine(18:2(9Z,12Z)/14:0) => Ethanolamine + H+ + 1-9,12-octadecadienoyl-2-tetradecanoyl-sn-glycerol-3-phosphate  (cytosol)

146. Phospholipase D (18:2(9Z,12Z)/16:0) (phosphatidylethanolamine)
   H2O + Phosphatidylethanolamine(18:2(9Z,12Z)/16:0) => Ethanolamine + H+ + 1-9,12-octadecadienoyl-2-hexadecanoyl-sn-glycerol-3-phosphate  (cytosol)

147. Phospholipase D (18:2(9Z,12Z)/18:0) (phosphatidylethanolamine)
   H2O + Phosphatidylethanolamine(18:2(9Z,12Z)/18:0) => Ethanolamine + H+ + 1-9,12-octadecadienoyl-2-octadecanoyl-sn-glycerol-3-phosphate  (cytosol)

148. Phospholipase D (18:2(9Z,12Z)/18:1(9Z)) (phosphatidylethanolamine)
   H2O + Phosphatidylethanolamine(18:2(9Z,12Z)/18:1(9Z)) => Ethanolamine + H+ + 1-9,12-octadecadienoyl-2-9-octadecenoyl-sn-glycerol-3-phosphate  (cytosol)

149. Phospholipase D (18:1(9Z)/18:2(9Z,12Z)) (phosphatidylethanolamine)
   H2O + Phosphatidylethanolamine(18:1(9Z)/18:2(9Z,12Z)) => Ethanolamine + H+ + 1-9-octadecenoyl-2-9,12-octadecadienoyl-sn-glycerol-3-phosphate  (cytosol)

150. Phospholipase D (18:2(9Z,12Z)/20:5(5Z,8Z,11Z,14Z,17Z)) (phosphatidylethanolamine)
   H2O + Phosphatidylethanolamine(18:2(9Z,12Z)/20:5(5Z,8Z,11Z,14Z,17Z)) => Ethanolamine + H+ + 1-9,12-octadecadienoyl-2-5,8,11,14,17-eicosapentaenoyl-sn-glycerol-3-phosphate  (cytosol)

151. Phospholipase D (20:5(5Z,8Z,11Z,14Z,17Z)/18:2(9Z,12Z)) (phosphatidylethanolamine)
   H2O + Phosphatidylethanolamine(20:5(5Z,8Z,11Z,14Z,17Z)/18:2(9Z,12Z)) => Ethanolamine + H+ + 1-5,8,11,14,17-eicosapentaenoyl-2-9,12-octadecadienoyl-sn-glycerol-3-phosphate  (cytosol)

152. Phospholipase D (16:0/18:3(6Z,9Z,12Z)) (phosphatidylethanolamine)
   H2O + Phosphatidylethanolamine(16:0/18:3(6Z,9Z,12Z)) => Ethanolamine + H+ + 1-hexadecanoyl-2-6,9,12-octadecatrienoyl-sn-glycerol-3-phosphate  (cytosol)

153. Phospholipase D (22:6(4Z,7Z,10Z,13Z,16Z,19Z)/18:3(6Z,9Z,12Z)) (phosphatidylethanolamine)
   H2O + Phosphatidylethanolamine(22:6(4Z,7Z,10Z,13Z,16Z,19Z)/18:3(6Z,9Z,12Z)) => Ethanolamine + H+ + 1-4,7,10,13,16,19-docosahexaenoyl-2-6,9,12-octadecatrienoyl-sn-glycerol-3-phosphate  (cytosol)

154. Phospholipase D (16:1(9Z)/18:3(9Z,12Z,15Z)) (phosphatidylethanolamine)
   H2O + Phosphatidylethanolamine(16:1(9Z)/18:3(9Z,12Z,15Z)) => Ethanolamine + H+ + 1-9-hexadecenoyl-2-9,12,15-octadecatrienoyl-sn-glycerol-3-phosphate  (cytosol)

155. Phospholipase D (18:0/18:3(9Z,12Z,15Z)) (phosphatidylethanolamine)
   H2O + Phosphatidylethanolamine(18:0/18:3(9Z,12Z,15Z)) => Ethanolamine + H+ + 1-octadecanoyl-2-9,12,15-octadecatrienoyl-sn-glycerol-3-phosphate  (cytosol)

156. Phospholipase D (20:5(5Z,8Z,11Z,14Z,17Z)/18:3(9Z,12Z,15Z)) (phosphatidylethanolamine)
   H2O + Phosphatidylethanolamine(20:5(5Z,8Z,11Z,14Z,17Z)/18:3(9Z,12Z,15Z)) => Ethanolamine + H+ + 1-5,8,11,14,17-eicosapentaenoyl-2-9,12,15-octadecatrienoyl-sn-glycerol-3-phosphate  (cytosol)

157. Phospholipase D (22:6(4Z,7Z,10Z,13Z,16Z,19Z)/18:3(9Z,12Z,15Z)) (phosphatidylethanolamine)
   H2O + Phosphatidylethanolamine(22:6(4Z,7Z,10Z,13Z,16Z,19Z)/18:3(9Z,12Z,15Z)) => Ethanolamine + H+ + 1-4,7,10,13,16,19-docosahexaenoyl-2-9,12,15-octadecatrienoyl-sn-glycerol-3-phosphate  (cytosol)

158. Phospholipase D (14:0/20:4(5Z,8Z,11Z,14Z)) (phosphatidylethanolamine)
   H2O + Phosphatidylethanolamine(14:0/20:4(5Z,8Z,11Z,14Z)) => Ethanolamine + H+ + 1-tetradecanoyl-2-5,8,11,14-eicosatetraenoyl-sn-glycerol-3-phosphate  (cytosol)

159. Phospholipase D (16:0/20:4(5Z,8Z,11Z,14Z)) (phosphatidylethanolamine)
   H2O + Phosphatidylethanolamine(16:0/20:4(5Z,8Z,11Z,14Z)) => Ethanolamine + H+ + 1-hexadecanoyl-2-5,8,11,14-eicosatetraenoyl-sn-glycerol-3-phosphate  (cytosol)

160. Phospholipase D (16:1(9Z)/20:4(5Z,8Z,11Z,14Z)) (phosphatidylethanolamine)
   H2O + Phosphatidylethanolamine(16:1(9Z)/20:4(5Z,8Z,11Z,14Z)) => Ethanolamine + H+ + 1-9-hexadecenoyl-2-5,8,11,14-eicosatetraenoyl-sn-glycerol-3-phosphate  (cytosol)

161. Phospholipase D (18:2(9Z,12Z)/20:4(5Z,8Z,11Z,14Z)) (phosphatidylethanolamine)
   H2O + Phosphatidylethanolamine(18:2(9Z,12Z)/20:4(5Z,8Z,11Z,14Z)) => Ethanolamine + H+ + 1-9,12-octadecadienoyl-2-5,8,11,14-eicosatetraenoyl-sn-glycerol-3-phosphate  (cytosol)

162. Phospholipase D (20:5(5Z,8Z,11Z,14Z,17Z)/20:4(5Z,8Z,11Z,14Z)) (phosphatidylethanolamine)
   H2O + Phosphatidylethanolamine(20:5(5Z,8Z,11Z,14Z,17Z)/20:4(5Z,8Z,11Z,14Z)) => Ethanolamine + H+ + 1-5,8,11,14,17-eicosapentaenoyl-2-5,8,11,14-eicosatetraenoyl-sn-glycerol-3-phosphate  (cytosol)

163. Phospholipase A2 (14:0/14:0) (phosphatidylcholine)
   H2O + Phosphatidylcholine(14:0/14:0) => 1-14:0-2-lysophosphatidylcholine + H+ + Tetradecanoate (n-C14:0)  (cytosol)

164. Phospholipase A2 (14:0/16:1(9Z)) (phosphatidylcholine)
   H2O + Phosphatidylcholine(14:0/16:1(9Z)) => 1-14:0-2-lysophosphatidylcholine + H+ + Hexadecenoate (n-C16:1)  (cytosol)

165. Phospholipase A2 (16:0/16:0) (phosphatidylcholine)
   H2O + Phosphatidylcholine(16:0/16:0) => 1-16:0-2-lysophosphatidylcholine + H+ + Hexadecanoate (n-C16:0)  (cytosol)

166. Phospholipase A2 (16:0/16:1(9Z)) (phosphatidylcholine)
   H2O + Phosphatidylcholine(16:0/16:1(9Z)) => 1-16:0-2-lysophosphatidylcholine + H+ + Hexadecenoate (n-C16:1)  (cytosol)

167. Phospholipase A2 (16:0/18:0) (phosphatidylcholine)
   H2O + Phosphatidylcholine(16:0/18:0) => 1-16:0-2-lysophosphatidylcholine + H+ + Octadecanoate (n-C18:0)  (cytosol)

168. Phospholipase A2 (16:1(9Z)/16:0) (phosphatidylcholine)
   H2O + Phosphatidylcholine(16:1(9Z)/16:0) => 1-16:1(9Z)-2-lysophosphatidylcholine + H+ + Hexadecanoate (n-C16:0)  (cytosol)

169. Phospholipase A2 (18:0/14:0) (phosphatidylcholine)
   H2O + Phosphatidylcholine(18:0/14:0) => 1-18:0-2-lysophosphatidylcholine + H+ + Tetradecanoate (n-C14:0)  (cytosol)

170. Phospholipase A2 (18:0/22:6(4Z,7Z,10Z,13Z,16Z,19Z)) (phosphatidylcholine)
   H2O + Phosphatidylcholine(18:0/22:6(4Z,7Z,10Z,13Z,16Z,19Z)) => 1-18:0-2-lysophosphatidylcholine + Cervonic acid, C22:6 n-3 + H+  (cytosol)

171. Phospholipase A2 (18:1(9Z)/14:0) (phosphatidylcholine)
   H2O + Phosphatidylcholine(18:1(9Z)/14:0) => 1-18:1(9Z)-2-lysophosphatidylcholine + H+ + Tetradecanoate (n-C14:0)  (cytosol)

172. Phospholipase A2 (18:1(9Z)/16:0) (phosphatidylcholine)
   H2O + Phosphatidylcholine(18:1(9Z)/16:0) => 1-18:1(9Z)-2-lysophosphatidylcholine + H+ + Hexadecanoate (n-C16:0)  (cytosol)

173. Phospholipase A2 (18:1(9Z)/16:1(9Z)) (phosphatidylcholine)
   H2O + Phosphatidylcholine(18:1(9Z)/16:1(9Z)) => 1-18:1(9Z)-2-lysophosphatidylcholine + H+ + Hexadecenoate (n-C16:1)  (cytosol)

174. Phospholipase A2 (18:1(9Z)/18:0) (phosphatidylcholine)
   H2O + Phosphatidylcholine(18:1(9Z)/18:0) => 1-18:1(9Z)-2-lysophosphatidylcholine + H+ + Octadecanoate (n-C18:0)  (cytosol)

175. Phospholipase A2 (18:1(9Z)/18:1(9Z)) (phosphatidylcholine)
   H2O + Phosphatidylcholine(18:1(9Z)/18:1(9Z)) => 1-18:1(9Z)-2-lysophosphatidylcholine + H+ + Octadecenoate (n-C18:1)  (cytosol)

176. Phospholipase A2 (20:5(5Z,8Z,11Z,14Z,17Z)/14:0) (phosphatidylcholine)
   H2O + Phosphatidylcholine(20:5(5Z,8Z,11Z,14Z,17Z)/14:0) => 1-20:5(5Z,8Z,11Z,14Z,17Z)-2-lysophosphatidylcholine + H+ + Tetradecanoate (n-C14:0)  (cytosol)

177. Phospholipase A2 (20:5(5Z,8Z,11Z,14Z,17Z)/16:0) (phosphatidylcholine)
   H2O + Phosphatidylcholine(20:5(5Z,8Z,11Z,14Z,17Z)/16:0) => 1-20:5(5Z,8Z,11Z,14Z,17Z)-2-lysophosphatidylcholine + H+ + Hexadecanoate (n-C16:0)  (cytosol)

178. Phospholipase A2 (22:6(4Z,7Z,10Z,13Z,16Z,19Z)/16:0) (phosphatidylcholine)
   H2O + Phosphatidylcholine(22:6(4Z,7Z,10Z,13Z,16Z,19Z)/16:0) => 1-22:6(4Z,7Z,10Z,13Z,16Z,19Z)-2-lysophosphatidylcholine + H+ + Hexadecanoate (n-C16:0)  (cytosol)

179. Phospholipase A2 (22:6(4Z,7Z,10Z,13Z,16Z,19Z)/18:1(9Z)) (phosphatidylcholine)
   H2O + Phosphatidylcholine(22:6(4Z,7Z,10Z,13Z,16Z,19Z)/18:1(9Z)) => 1-22:6(4Z,7Z,10Z,13Z,16Z,19Z)-2-lysophosphatidylcholine + H+ + Octadecenoate (n-C18:1)  (cytosol)

180. Phospholipase A2 (14:0/18:2(9Z,12Z)) (phosphatidylcholine)
   H2O + Phosphatidylcholine(14:0/18:2(9Z,12Z)) => 1-14:0-2-lysophosphatidylcholine + H+ + Linoleic acid (all cis C18:2) n-6  (cytosol)

181. Phospholipase A2 (18:2(9Z,12Z)/16:1(9Z)) (phosphatidylcholine)
   H2O + Phosphatidylcholine(18:2(9Z,12Z)/16:1(9Z)) => 1-18:2(9Z,12Z)-2-lysophosphatidylcholine + H+ + Hexadecenoate (n-C16:1)  (cytosol)

182. Phospholipase A2 (18:2(9Z,12Z)/18:1(9Z)) (phosphatidylcholine)
   H2O + Phosphatidylcholine(18:2(9Z,12Z)/18:1(9Z)) => 1-18:2(9Z,12Z)-2-lysophosphatidylcholine + H+ + Octadecenoate (n-C18:1)  (cytosol)

183. Phospholipase A2 (18:2(9Z,12Z)/18:2(9Z,12Z) (phosphatidylcholine)
   H2O + Phosphatidylcholine(18:2(9Z,12Z)/18:2(9Z,12Z)) => 1-18:2(9Z,12Z)-2-lysophosphatidylcholine + H+ + Linoleic acid (all cis C18:2) n-6  (cytosol)

184. Phospholipase A2 (20:5(5Z,8Z,11Z,14Z,17Z)/18:2(9Z,12Z)) (phosphatidylcholine)
   H2O + Phosphatidylcholine(20:5(5Z,8Z,11Z,14Z,17Z)/18:2(9Z,12Z)) => 1-20:5(5Z,8Z,11Z,14Z,17Z)-2-lysophosphatidylcholine + H+ + Linoleic acid (all cis C18:2) n-6  (cytosol)

185. Phospholipase A2 (16:0/18:3(9Z,12Z,15Z)) (phosphatidylcholine)
   H2O + Phosphatidylcholine(16:0/18:3(9Z,12Z,15Z)) => 1-16:0-2-lysophosphatidylcholine + H+ + Alpha-Linolenic acid, C18:3, n-3  (cytosol)

186. Phospholipase A2 (16:1(9Z)/18:3(9Z,12Z,15Z)) (phosphatidylcholine)
   H2O + Phosphatidylcholine(16:1(9Z)/18:3(9Z,12Z,15Z)) => 1-16:1(9Z)-2-lysophosphatidylcholine + H+ + Alpha-Linolenic acid, C18:3, n-3  (cytosol)

187. Phospholipase A2 (18:0/18:3(9Z,12Z,15Z)) (phosphatidylcholine)
   H2O + Phosphatidylcholine(18:0/18:3(9Z,12Z,15Z)) => 1-18:0-2-lysophosphatidylcholine + H+ + Alpha-Linolenic acid, C18:3, n-3  (cytosol)

188. Phospholipase A2 (22:6(4Z,7Z,10Z,13Z,16Z,19Z)/18:3(9Z,12Z,15Z)) (phosphatidylcholine)
   H2O + Phosphatidylcholine(22:6(4Z,7Z,10Z,13Z,16Z,19Z)/18:3(9Z,12Z,15Z)) => 1-22:6(4Z,7Z,10Z,13Z,16Z,19Z)-2-lysophosphatidylcholine + H+ + Alpha-Linolenic acid, C18:3, n-3  (cytosol)

189. Phospholipase A2 (18:0/20:4(5Z,8Z,11Z,14Z)) (phosphatidylcholine)
   H2O + Phosphatidylcholine(18:0/20:4(5Z,8Z,11Z,14Z)) => 1-18:0-2-lysophosphatidylcholine + Arachidonic acid + H+  (cytosol)

190. Phospholipase A2 (18:2(9Z,12Z)/20:4(5Z,8Z,11Z,14Z)) (phosphatidylcholine)
   H2O + Phosphatidylcholine(18:2(9Z,12Z)/20:4(5Z,8Z,11Z,14Z)) => 1-18:2(9Z,12Z)-2-lysophosphatidylcholine + Arachidonic acid + H+  (cytosol)

191. Phospholipase A2 (22:6(4Z,7Z,10Z,13Z,16Z,19Z)/20:4(5Z,8Z,11Z,14Z)) (phosphatidylcholine)
   H2O + Phosphatidylcholine(22:6(4Z,7Z,10Z,13Z,16Z,19Z)/20:4(5Z,8Z,11Z,14Z)) => 1-22:6(4Z,7Z,10Z,13Z,16Z,19Z)-2-lysophosphatidylcholine + Arachidonic acid + H+  (cytosol)

192. Phospholipase A2 (14:0/14:0) (phosphatidylethanolamine)
   H2O + Phosphatidylethanolamine (ditetradecanoyl, n-C14:0) => 1-Acyl-sn-glycero-3-phosphoethanolamine (n-C14:0) + H+ + Tetradecanoate (n-C14:0)  (cytosol)

193. Phospholipase A2 (14:0/16:0) (phosphatidylethanolamine)
   H2O + Phosphatidylethanolamine(14:0/16:0) => 1-Acyl-sn-glycero-3-phosphoethanolamine (n-C14:0) + H+ + Hexadecanoate (n-C16:0)  (cytosol)

194. Phospholipase A2 (14:0/18:1(9Z)) (phosphatidylethanolamine)
   H2O + Phosphatidylethanolamine(14:0/18:1(9Z)) => 1-Acyl-sn-glycero-3-phosphoethanolamine (n-C14:0) + H+ + Octadecenoate (n-C18:1)  (cytosol)

195. Phospholipase A2 (14:0/22:6(4Z,7Z,10Z,13Z,16Z,19Z)) (phosphatidylethanolamine)
   H2O + Phosphatidylethanolamine(14:0/22:6(4Z,7Z,10Z,13Z,16Z,19Z)) => 1-Acyl-sn-glycero-3-phosphoethanolamine (n-C14:0) + Cervonic acid, C22:6 n-3 + H+  (cytosol)

196. Phospholipase A2 (16:0/16:1(9Z)) (phosphatidylethanolamine)
   H2O + Phosphatidylethanolamine(16:0/16:1(9Z)) => 1-Acyl-sn-glycero-3-phosphoethanolamine (n-C16:0) + H+ + Hexadecenoate (n-C16:1)  (cytosol)

197. Phospholipase A2 (16:0/18:1(9Z)) (phosphatidylethanolamine)
   H2O + Phosphatidylethanolamine(16:0/18:1(9Z)) => 1-Acyl-sn-glycero-3-phosphoethanolamine (n-C16:0) + H+ + Octadecenoate (n-C18:1)  (cytosol)

198. Phospholipase A2 (16:0/20:5(5Z,8Z,11Z,14Z,17Z)) (phosphatidylethanolamine)
   H2O + Phosphatidylethanolamine(16:0/20:5(5Z,8Z,11Z,14Z,17Z)) => 1-Acyl-sn-glycero-3-phosphoethanolamine (n-C16:0) + H+ + Timnodonic acid C20:5, n-3  (cytosol)

199. Phospholipase A2 (16:1(9Z)/14:0) (phosphatidylethanolamine)
   H2O + Phosphatidylethanolamine(16:1(9Z)/14:0) => 1-Acyl-sn-glycero-3-phosphoethanolamine (n-C16:1) + H+ + Tetradecanoate (n-C14:0)  (cytosol)

200. Phospholipase A2 (16:1(9Z)/16:0) (phosphatidylethanolamine)
   H2O + Phosphatidylethanolamine(16:1(9Z)/16:0) => 1-Acyl-sn-glycero-3-phosphoethanolamine (n-C16:1) + H+ + Hexadecanoate (n-C16:0)  (cytosol)

201. Phospholipase A2 (16:1(9Z)/18:0) (phosphatidylethanolamine)
   H2O + Phosphatidylethanolamine(16:1(9Z)/18:0) => 1-Acyl-sn-glycero-3-phosphoethanolamine (n-C16:1) + H+ + Octadecanoate (n-C18:0)  (cytosol)

202. Phospholipase A2 (16:1(9Z)/20:5(5Z,8Z,11Z,14Z,17Z)) (phosphatidylethanolamine)
   H2O + Phosphatidylethanolamine(16:1(9Z)/20:5(5Z,8Z,11Z,14Z,17Z)) => 1-Acyl-sn-glycero-3-phosphoethanolamine (n-C16:1) + H+ + Timnodonic acid C20:5, n-3  (cytosol)

203. Phospholipase A2 (18:0/14:0) (phosphatidylethanolamine)
   H2O + Phosphatidylethanolamine(18:0/14:0) => 1-Acyl-sn-glycero-3-phosphoethanolamine (n-C18:0) + H+ + Tetradecanoate (n-C14:0)  (cytosol)

204. Phospholipase A2 (18:0/16:0) (phosphatidylethanolamine)
   H2O + Phosphatidylethanolamine(18:0/16:0) => 1-Acyl-sn-glycero-3-phosphoethanolamine (n-C18:0) + H+ + Hexadecanoate (n-C16:0)  (cytosol)

205. Phospholipase A2 (18:0/18:0) (phosphatidylethanolamine)
   H2O + Phosphatidylethanolamine (dioctadecanoyl, n-C18:0) => 1-Acyl-sn-glycero-3-phosphoethanolamine (n-C18:0) + H+ + Octadecanoate (n-C18:0)  (cytosol)

206. Phospholipase A2 (18:0/22:6(4Z,7Z,10Z,13Z,16Z,19Z)) (phosphatidylethanolamine)
   H2O + Phosphatidylethanolamine(18:0/22:6(4Z,7Z,10Z,13Z,16Z,19Z)) => 1-Acyl-sn-glycero-3-phosphoethanolamine (n-C18:0) + Cervonic acid, C22:6 n-3 + H+  (cytosol)

207. Phospholipase A2 (18:1(9Z)/16:1(9Z)) (phosphatidylethanolamine)
   H2O + Phosphatidylethanolamine(18:1(9Z)/16:1(9Z)) => 1-Acyl-sn-glycero-3-phosphoethanolamine (n-C18:1) + H+ + Hexadecenoate (n-C16:1)  (cytosol)

208. Phospholipase A2 (20:5(5Z,8Z,11Z,14Z,17Z)/14:0) (phosphatidylethanolamine)
   H2O + Phosphatidylethanolamine(20:5(5Z,8Z,11Z,14Z,17Z)/14:0) => 1-20:5(5Z,8Z,11Z,14Z,17Z)-2-lysophosphatidylethanolamine + H+ + Tetradecanoate (n-C14:0)  (cytosol)

209. Phospholipase A2 (20:5(5Z,8Z,11Z,14Z,17Z)/16:0) (phosphatidylethanolamine)
   H2O + Phosphatidylethanolamine(20:5(5Z,8Z,11Z,14Z,17Z)/16:0) => 1-20:5(5Z,8Z,11Z,14Z,17Z)-2-lysophosphatidylethanolamine + H+ + Hexadecanoate (n-C16:0)  (cytosol)

210. Phospholipase A2 (20:5(5Z,8Z,11Z,14Z,17Z)/18:0) (phosphatidylethanolamine)
   H2O + Phosphatidylethanolamine(20:5(5Z,8Z,11Z,14Z,17Z)/18:0) => 1-20:5(5Z,8Z,11Z,14Z,17Z)-2-lysophosphatidylethanolamine + H+ + Octadecanoate (n-C18:0)  (cytosol)

211. Phospholipase A2 (20:5(5Z,8Z,11Z,14Z,17Z)/22:6(4Z,7Z,10Z,13Z,16Z,19Z)) (phosphatidylethanolamine)
   H2O + Phosphatidylethanolamine(20:5(5Z,8Z,11Z,14Z,17Z)/22:6(4Z,7Z,10Z,13Z,16Z,19Z)) => 1-20:5(5Z,8Z,11Z,14Z,17Z)-2-lysophosphatidylethanolamine + Cervonic acid, C22:6 n-3 + H+  (cytosol)

212. Phospholipase A2 (22:6(4Z,7Z,10Z,13Z,16Z,19Z)/16:0) (phosphatidylethanolamine)
   H2O + Phosphatidylethanolamine(22:6(4Z,7Z,10Z,13Z,16Z,19Z)/16:0) => 1-22:6(4Z,7Z,10Z,13Z,16Z,19Z)-2-lysophosphatidylethanolamine + H+ + Hexadecanoate (n-C16:0)  (cytosol)

213. Phospholipase A2 (22:6(4Z,7Z,10Z,13Z,16Z,19Z)/16:1(9Z)) (phosphatidylethanolamine)
   H2O + Phosphatidylethanolamine(22:6(4Z,7Z,10Z,13Z,16Z,19Z)/16:1(9Z)) => 1-22:6(4Z,7Z,10Z,13Z,16Z,19Z)-2-lysophosphatidylethanolamine + H+ + Hexadecenoate (n-C16:1)  (cytosol)

214. Phospholipase A2 (22:6(4Z,7Z,10Z,13Z,16Z,19Z)/18:1(9Z)) (phosphatidylethanolamine)
   H2O + Phosphatidylethanolamine(22:6(4Z,7Z,10Z,13Z,16Z,19Z)/18:1(9Z)) => 1-22:6(4Z,7Z,10Z,13Z,16Z,19Z)-2-lysophosphatidylethanolamine + H+ + Octadecenoate (n-C18:1)  (cytosol)

215. Phospholipase A2 (22:6(4Z,7Z,10Z,13Z,16Z,19Z)/22:6(4Z,7Z,10Z,13Z,16Z,19Z)) (phosphatidylethanolamine)
   H2O + Phosphatidylethanolamine(22:6(4Z,7Z,10Z,13Z,16Z,19Z)/22:6(4Z,7Z,10Z,13Z,16Z,19Z)) => 1-22:6(4Z,7Z,10Z,13Z,16Z,19Z)-2-lysophosphatidylethanolamine + Cervonic acid, C22:6 n-3 + H+  (cytosol)

216. Phospholipase A2 (16:1(9Z)/18:2(9Z,12Z)) (phosphatidylethanolamine)
   H2O + Phosphatidylethanolamine(16:1(9Z)/18:2(9Z,12Z)) => 1-Acyl-sn-glycero-3-phosphoethanolamine (n-C16:1) + H+ + Linoleic acid (all cis C18:2) n-6  (cytosol)

217. Phospholipase A2 (18:0/18:2(9Z,12Z)) (phosphatidylethanolamine)
   H2O + Phosphatidylethanolamine(18:0/18:2(9Z,12Z)) => 1-Acyl-sn-glycero-3-phosphoethanolamine (n-C18:0) + H+ + Linoleic acid (all cis C18:2) n-6  (cytosol)

218. Phospholipase A2 (18:2(9Z,12Z)/14:0) (phosphatidylethanolamine)
   H2O + Phosphatidylethanolamine(18:2(9Z,12Z)/14:0) => 1-18:2(9Z,12Z)-2-lysophosphatidylethanolamine + H+ + Tetradecanoate (n-C14:0)  (cytosol)

219. Phospholipase A2 (18:2(9Z,12Z)/18:0) (phosphatidylethanolamine)
   H2O + Phosphatidylethanolamine(18:2(9Z,12Z)/18:0) => 1-18:2(9Z,12Z)-2-lysophosphatidylethanolamine + H+ + Octadecanoate (n-C18:0)  (cytosol)

220. Phospholipase A2 (18:2(9Z,12Z)/18:2(9Z,12Z)) (phosphatidylethanolamine)
   H2O + Phosphatidylethanolamine(18:2(9Z,12Z)/18:2(9Z,12Z)) => 1-18:2(9Z,12Z)-2-lysophosphatidylethanolamine + H+ + Linoleic acid (all cis C18:2) n-6  (cytosol)

221. Phospholipase A2 (18:1(9Z)/18:2(9Z,12Z)) (phosphatidylethanolamine)
   H2O + Phosphatidylethanolamine(18:1(9Z)/18:2(9Z,12Z)) => 1-Acyl-sn-glycero-3-phosphoethanolamine (n-C18:1) + H+ + Linoleic acid (all cis C18:2) n-6  (cytosol)

222. Phospholipase A2 (18:2(9Z,12Z)/20:5(5Z,8Z,11Z,14Z,17Z)) (phosphatidylethanolamine)
   H2O + Phosphatidylethanolamine(18:2(9Z,12Z)/20:5(5Z,8Z,11Z,14Z,17Z)) => 1-18:2(9Z,12Z)-2-lysophosphatidylethanolamine + H+ + Timnodonic acid C20:5, n-3  (cytosol)

223. Phospholipase A2 (18:1(9Z)/18:3(6Z,9Z,12Z)) (phosphatidylethanolamine)
   H2O + Phosphatidylethanolamine(18:1(9Z)/18:3(6Z,9Z,12Z)) => 1-Acyl-sn-glycero-3-phosphoethanolamine (n-C18:1) + H+ + Gamma-linolenic acid  (cytosol)

224. Phospholipase A2 (20:5(5Z,8Z,11Z,14Z,17Z)/18:3(6Z,9Z,12Z)) (phosphatidylethanolamine)
   H2O + Phosphatidylethanolamine(20:5(5Z,8Z,11Z,14Z,17Z)/18:3(6Z,9Z,12Z)) => 1-20:5(5Z,8Z,11Z,14Z,17Z)-2-lysophosphatidylethanolamine + H+ + Gamma-linolenic acid  (cytosol)

225. Phospholipase A2 (22:6(4Z,7Z,10Z,13Z,16Z,19Z)/18:3(6Z,9Z,12Z)) (phosphatidylethanolamine)
   H2O + Phosphatidylethanolamine(22:6(4Z,7Z,10Z,13Z,16Z,19Z)/18:3(6Z,9Z,12Z)) => 1-22:6(4Z,7Z,10Z,13Z,16Z,19Z)-2-lysophosphatidylethanolamine + H+ + Gamma-linolenic acid  (cytosol)

226. Phospholipase A2 (16:0/18:3(9Z,12Z,15Z)) (phosphatidylethanolamine)
   H2O + Phosphatidylethanolamine(16:0/18:3(9Z,12Z,15Z)) => 1-Acyl-sn-glycero-3-phosphoethanolamine (n-C16:0) + H+ + Alpha-Linolenic acid, C18:3, n-3  (cytosol)

227. Phospholipase A2 (16:0/20:4(5Z,8Z,11Z,14Z)) (phosphatidylethanolamine)
   H2O + Phosphatidylethanolamine(16:0/20:4(5Z,8Z,11Z,14Z)) => 1-Acyl-sn-glycero-3-phosphoethanolamine (n-C16:0) + Arachidonic acid + H+  (cytosol)

228. Phospholipase A2 (16:1(9Z)/20:4(5Z,8Z,11Z,14Z)) (phosphatidylethanolamine)
   H2O + Phosphatidylethanolamine(16:1(9Z)/20:4(5Z,8Z,11Z,14Z)) => 1-Acyl-sn-glycero-3-phosphoethanolamine (n-C16:1) + Arachidonic acid + H+  (cytosol)

229. Phospholipase A2 (18:0/20:4(5Z,8Z,11Z,14Z)) (phosphatidylethanolamine)
   H2O + Phosphatidylethanolamine(18:0/20:4(5Z,8Z,11Z,14Z)) => 1-Acyl-sn-glycero-3-phosphoethanolamine (n-C18:0) + Arachidonic acid + H+  (cytosol)

230. Phospholipase A2 (18:2(9Z,12Z)/20:4(5Z,8Z,11Z,14Z)) (phosphatidylethanolamine)
   H2O + Phosphatidylethanolamine(18:2(9Z,12Z)/20:4(5Z,8Z,11Z,14Z)) => 1-18:2(9Z,12Z)-2-lysophosphatidylethanolamine + Arachidonic acid + H+  (cytosol)

231. Phospholipase A2 (18:1(9Z)/20:4(5Z,8Z,11Z,14Z)) (phosphatidylethanolamine)
   H2O + Phosphatidylethanolamine(18:1(9Z)/20:4(5Z,8Z,11Z,14Z)) => 1-Acyl-sn-glycero-3-phosphoethanolamine (n-C18:1) + Arachidonic acid + H+  (cytosol)

232. Phospholipase A2 (20:5(5Z,8Z,11Z,14Z,17Z)/20:4(5Z,8Z,11Z,14Z)) (phosphatidylethanolamine)
   H2O + Phosphatidylethanolamine(20:5(5Z,8Z,11Z,14Z,17Z)/20:4(5Z,8Z,11Z,14Z)) => 1-20:5(5Z,8Z,11Z,14Z,17Z)-2-lysophosphatidylethanolamine + Arachidonic acid + H+  (cytosol)

233. Phospholipase A2 (22:6(4Z,7Z,10Z,13Z,16Z,19Z)/20:4(5Z,8Z,11Z,14Z)) (phosphatidylethanolamine)
   H2O + Phosphatidylethanolamine(22:6(4Z,7Z,10Z,13Z,16Z,19Z)/20:4(5Z,8Z,11Z,14Z)) => 1-22:6(4Z,7Z,10Z,13Z,16Z,19Z)-2-lysophosphatidylethanolamine + Arachidonic acid + H+  (cytosol)

234. Long-chain acyl-CoA synthetase (16:4(6Z,9Z,12Z,15Z))
   ATP + CoA + (6Z,9Z,12Z,15Z)-hexadecatetraenoate (C16:4) => AMP + (6Z,9Z,12Z,15Z)-hexadecatetraenoyl-CoA (C16:4) + Diphosphate  (cytosol)

235. Butyryl-[acyl-carrier protein]:malonyl-[acyl-carrier-protein]C-acyltransferase (decarboxylating)
   Butyryl-ACP (n-C4:0ACP) + H+ + Malonyl-[acyl-carrier protein] => 3 Oxohexanoyl acyl carrier protein + Acyl carrier protein + CO2  (mitochondrion)

236. (3R)-3-Hydroxyhexanoyl-[acyl-carrier-protein]:NADP+ oxidoreductase
   3 Oxohexanoyl acyl carrier protein + H+ + NADPH => R 3 Hydroxyhexanoyl acp + NADP+  (mitochondrion)

237. (3R)-3-Hydroxybutanoyl-[acyl-carrier-protein] hydro-lyase
   R 3 Hydroxyhexanoyl acp => Trans Hex 2 enoyl acp + H2O  (mitochondrion)

238. Acetyl CoA ACP transacylase, EC 2.3.1.-, 2.3.1.179, 2.3.1.180
   Acyl carrier protein + Acetyl-CoA <=> Acetyl-ACP + CoA  (mitochondrion)

239. Fatty acyl ACP synthase  n C80ACP   mitochondrial  lumped reaction
   Acetyl-ACP + 9 H+ + 3 Malonyl-[acyl-carrier protein] + 6 NADPH => 3 Acyl carrier protein + 3 CO2 + 3 H2O + 6 NADP+ + Octanoyl-ACP (n-C8:0ACP)  (mitochondrion)

240. Fatty acyl ACP synthase  n C100ACP   mitochondrial
   3 H+ + Malonyl-[acyl-carrier protein] + 2 NADPH + Octanoyl-ACP (n-C8:0ACP) => Acyl carrier protein + CO2 + Decanoyl-ACP (n-C10:0ACP) + H2O + 2 NADP+  (mitochondrion)

241. Fatty acyl ACP synthase  n C120ACP   mitochondrial
   Decanoyl-ACP (n-C10:0ACP) + 3 H+ + Malonyl-[acyl-carrier protein] + 2 NADPH => Acyl carrier protein + CO2 + Dodecanoyl-ACP (n-C12:0ACP) + H2O + 2 NADP+  (mitochondrion)

242. Fatty acyl ACP synthase  n C140ACP   mitochondrial
   Dodecanoyl-ACP (n-C12:0ACP) + 3 H+ + Malonyl-[acyl-carrier protein] + 2 NADPH => Acyl carrier protein + CO2 + H2O + Myristoyl-ACP (n-C14:0ACP) + 2 NADP+  (mitochondrion)

243. Fatty acyl ACP synthase  n C160ACP   mitochondrial
   3 H+ + Malonyl-[acyl-carrier protein] + Myristoyl-ACP (n-C14:0ACP) + 2 NADPH => Acyl carrier protein + CO2 + H2O + 2 NADP+ + Palmitoyl-ACP (n-C16:0ACP)  (mitochondrion)

244. Fatty acyl ACP synthase  n C180ACP   mitochondrial
   3 H+ + Malonyl-[acyl-carrier protein] + 2 NADPH + Palmitoyl-ACP (n-C16:0ACP) => Acyl carrier protein + CO2 + H2O + 2 NADP+ + Octadecanoyl-ACP (n-C18:0ACP)  (mitochondrion)

245. Fatty acyl ACP synthase  n C181ACP   mitochondrial
   4 H+ + Malonyl-[acyl-carrier protein] + 3 NADPH + O2 + Palmitoyl-ACP (n-C16:0ACP) => Acyl carrier protein + CO2 + 3 H2O + 3 NADP+ + Cis-octadec-11-enoyl-[acyl-carrier protein] (n-C18:1)  (mitochondrion)

246. Fatty acyl ACP synthase  n C182ACP   mitochondrial
   5 H+ + Malonyl-[acyl-carrier protein] + 4 NADPH + 2 O2 + Palmitoyl-ACP (n-C16:0ACP) => Acyl carrier protein + CO2 + 5 H2O + 4 NADP+ + Octadecynoyl ACP n C182ACP  (mitochondrion)

247. Fatty acyl ACP synthase  n C161ACP   mitochondrial
   4 H+ + Malonyl-[acyl-carrier protein] + Myristoyl-ACP (n-C14:0ACP) + 3 NADPH + O2 => Acyl carrier protein + CO2 + 3 H2O + Cis-hexadec-9-enoyl-[acyl-carrier protein] (n-C16:1) + 3 NADP+  (mitochondrion)

248. Fatty acyl ACP synthase  n C141ACP   mitochondrial
   Dodecanoyl-ACP (n-C12:0ACP) + 4 H+ + Malonyl-[acyl-carrier protein] + 3 NADPH + O2 => Acyl carrier protein + CO2 + 3 H2O + 3 NADP+ + Cis-tetradec-7-enoyl-[acyl-carrier protein] (n-C14:1)  (mitochondrion)

249. Hexanoyl-[acyl-carrier protein]:malonyl-[acyl-carrier-protein] C-acyltransferase
   H+ + Hexanoyl-ACP (n-C6:0ACP) + Malonyl-[acyl-carrier protein] => 3-oxooctanoyl-acp + Acyl carrier protein + CO2  (mitochondrion)

250. (3R)-3-Hydroxyoctanoyl-[acyl-carrier-protein]:NADP+ oxidoreductase
   3-oxooctanoyl-acp + H+ + NADPH <=> R-3-Hydroxyoctanoyl-acyl-carrier protein + NADP+  (mitochondrion)

251. ((3R)-3-Hydroxybutanoyl-[acyl-carrier-protein] hydro-lyase
   R-3-Hydroxyoctanoyl-acyl-carrier protein => Trans Oct 2 enoyl acp + H2O  (mitochondrion)

252. Octanoyl-[acyl-carrier protein]:malonyl-[acyl-carrier-protein]   C-acyltransferase (decarboxylating)
   H+ + Malonyl-[acyl-carrier protein] + Octodecanoyl-ACP => 3 Oxodecanoyl acyl carrier protein + Acyl carrier protein + CO2  (mitochondrion)

253. (3R)-3-Hydroxydecanoyl-[acyl-carrier-protein]:NADP+ oxidoreductase
   3 Oxodecanoyl acyl carrier protein + H+ + NADPH => 3R 3 Hydroxydecanoyl acyl carrier protein + NADP+  (mitochondrion)

254. (3R)-3-Hydroxybutanoyl-[acyl-carrier-protein] hydro-lyase
   3R 3 Hydroxydecanoyl acyl carrier protein => Trans Dec 2 enoyl acyl carrier protein + H2O  (mitochondrion)

255. Decanoyl-[acyl-carrier protein]:malonyl-[acyl-carrier-protein] C-acyltransferase
   Decanoyl acyl carrier protein + H+ + Malonyl-[acyl-carrier protein] => 3-oxododecanoyl-acp + Acyl carrier protein + CO2  (mitochondrion)

256. 3R)-3-Hydroxydodecanoyl-[acyl-carrier-protein]:NADP+ oxidoreductase
   3-oxododecanoyl-acp + H+ + NADPH => R 3 Hydroxydodecanoyl acyl carrier protein + NADP+  (mitochondrion)

257. (3R)-3-Hydroxybutanoyl-[acyl-carrier-protein] hydro-lyase
   R 3 Hydroxydodecanoyl acyl carrier protein => Trans Dodec 2 enoyl acyl carrier protein + H2O  (mitochondrion)

258. ACNP
   Acetoacetyl-[acp] + H+ + NADPH <=> (3R)-3-Hydroxybutanoyl-[acyl-carrier protein] + NADP+  (cytosol)

259. H3BT
   (3R)-3-Hydroxybutanoyl-[acyl-carrier protein] <=> But-2-enoyl-[acyl-carrier protein] + H2O  (cytosol)

260. OHO1
   H+ + NADPH + 3-oxo-hexanoyl-[acp] => (3R)-3-hydroxyhexanoyl-[acp] + NADP+  (cytosol)

261. HT2H
   (3R)-3-hydroxyhexanoyl-[acp] <=> H2O + Trans hex-2-enoyl-[acp]  (cytosol)

262. O3H3R1
   H+ + NADPH + 3-oxo-octanoyl-[acp] => (3R)-3-hydroxyoctanoyl-[acp] + NADP+  (cytosol)

263. H3T2E
   (3R)-3-hydroxyoctanoyl-[acp] <=> H2O + Trans oct-2-enoyl-[acp]  (cytosol)

264. ODEC1
   H+ + NADPH + 3-oxo-decanoyl-[acp] => (3R)-3-hydroxydecanoyl-[acp] + NADP+  (cytosol)

265. HD22
   (3R)-3-hydroxydecanoyl-[acp] <=> (2E)-dec-2-enoyl-[acp] + H2O  (cytosol)

266. DEDACP1
   (2E)-dec-2-enoyl-[acp] + H+ + NADPH => Decanoyl acyl carrier protein + NADP+  (cytosol)

267. ODEC2
   H+ + NADH + 3-oxo-decanoyl-[acp] => (3R)-3-hydroxydecanoyl-[acp] + NAD+  (cytosol)

268. O3D2
   H+ + NADH + 3-oxo-dodecanoyl-[acp] => (3R)-3-hydroxydodecanoyl-[acp] + NAD+  (cytosol)

Subsystem: Fatty acid biosynthesis